Leptolyngbya_sp.O-77 (paromita98/RECONSTRUCTION-OF-GENOME-SCALE-METABOLIC-MODEL): adenine and adenosine salvage V
Organism: an organism or community that the file does not name
13 reactions and 1 gene.

- H2O + H+ + Adenosine => NH3 + Inosine in the cytosol. Adenosine aminohydrolase (EC 3.5.4.4), encoded by NZ_AP017367_1_1898637_1899503.
- Phosphate + Inosine <=> Ribose 1-phosphate + HYXN in the cytosol. inosine:phosphate alpha-D-ribosyltransferase (EC 2.4.2.1), encoded by NZ_AP017367_1_1898637_1899503.
- Phosphate + Deoxyinosine <=> HYXN + deoxyribose-1-phosphate in the cytosol. Deoxyinosine:orthophosphate ribosyltransferase (EC 2.4.2.1), encoded by NZ_AP017367_1_1898637_1899503.
- Phosphate + Deoxyguanosine <=> Guanine + deoxyribose-1-phosphate in the cytosol. Deoxyguanosine:orthophosphate ribosyltransferase (EC 2.4.2.1), encoded by NZ_AP017367_1_1898637_1899503.
- Phosphate + Guanosine <=> Ribose 1-phosphate + Guanine in the cytosol. guanosine:phosphate alpha-D-ribosyltransferase (EC 2.4.2.1), encoded by NZ_AP017367_1_1898637_1899503.
- Phosphate + Adenosine <=> Adenine + Ribose 1-phosphate in the cytosol. Adenosine:phosphate alpha-D-ribosyltransferase (EC 2.4.2.1), encoded by NZ_AP017367_1_1898637_1899503.
- Phosphate + Deoxyadenosine <=> Adenine + deoxyribose-1-phosphate in the cytosol. Deoxyadenosine:orthophosphate ribosyltransferase (EC 2.4.2.1), encoded by NZ_AP017367_1_1898637_1899503.
- Phosphate + Deoxyuridine <=> Uracil + deoxyribose-1-phosphate in the cytosol. deoxyuridine:orthophosphate 2-deoxy-D-ribosyltransferase (EC 2.4.2.1), encoded by NZ_AP017367_1_1898637_1899503.
- Phosphate + Nebularine <=> Ribose 1-phosphate + Purine in the cytosol. purine-nucleoside:phosphate ribosyltransferase (EC 2.4.2.1), encoded by NZ_AP017367_1_1898637_1899503.
- Phosphate + N-Ribosylnicotinamide => H+ + Ribose 1-phosphate + Nicotinamide in the cytosol. N-Ribosylnicotinamide:orthophosphate ribosyltransferase (EC 2.4.2.1), encoded by NZ_AP017367_1_1898637_1899503.
- Phosphate + Nicotinate D-ribonucleoside => H+ + Ribose 1-phosphate + Niacin in the cytosol. Nicotinate D-ribonucleoside:orthophosphate ribosyltransferase (EC 2.4.2.1), encoded by NZ_AP017367_1_1898637_1899503.
- Phosphate + Xanthosine => Ribose 1-phosphate + XAN in the cytosol. Xanthosine:orthophosphate ribosyltransferase (EC 2.4.2.1), encoded by NZ_AP017367_1_1898637_1899503.
- H2O + H+ + Deoxyadenosine => NH3 + Deoxyinosine in the cytosol. Deoxyadenosine aminohydrolase (EC 3.5.4.4), encoded by NZ_AP017367_1_1898637_1899503.